Path2Models BMID000000141568: Valine, leucine and isoleucine degradation
Organism: Gluconacetobacter diazotrophicus (strain ATCC 49037 / DSM 5601 / PAl5)
19 reactions and 24 genes.
The model assigns no subsystems; reactions are grouped by the KEGG pathway of their KEGG reaction, so a group may be only a fragment of its pathway. Arrows are two-way because the pipeline did not curate directions.

1. Acetyl-CoA:acetyl-CoA C-acetyltransferase (MNXR341_i), EC 2.3.1.16, 2.3.1.9
   CoA + acetoacetyl-CoA(4-) ⇌ 2 acetyl-CoA(4-)  (intracellular)
   Genes: GDI_1240
   KEGG R00238

2. 3-Hydroxyisopentyl-CoA hydro-lyase (MNXR5605_i), EC 4.2.1.17
   H2O + 3-methylbut-2-enoyl-CoA ⇌ 3-hydroxyisovaleryl-CoA  (intracellular)
   Genes: GDI_1243
   KEGG R04137

3. (2S,3S)-3-Hydroxy-2-methylbutanoyl-CoA hydro-liase (MNXR1873_i), EC 4.2.1.17
   H2O + 2-methylbut-2-enoyl-CoA ⇌ (2S,3S)-3-hydroxy-2-methylbutanoyl-CoA(4-)  (intracellular)
   Genes: GDI_1243
   KEGG R04204

4. (S)-3-Hydroxyisobutyryl-CoA hydro-lyase (MNXR32870_i), EC 4.2.1.17
   H2O + methacrylyl-CoA ⇌ (S)-3-hydroxyisobutyryl-CoA  (intracellular)
   Genes: GDI_1243
   KEGG R04224

5. L-Isoleucine:oxygen oxidoreductase (deaminating) (MNXR5949_i), EC 1.4.3.2
   H2O + L-isoleucine zwitterion + dioxygen ⇌ NH4(+) + hydrogen peroxide + (S)-3-methyl-2-oxovalerate  (intracellular)
   Genes: GDI_1184 or GDI_2479
   KEGG R02197

6. L-Isoleucine:2-oxoglutarate aminotransferase (MNXR31743_i), EC 2.6.1.42, 2.6.1.67
   2-oxoglutarate + L-isoleucine zwitterion ⇌ (S)-3-methyl-2-oxovalerate + L-glutamate  (intracellular)
   Genes: GDI_1184 or GDI_2479 or MetaCyc_GJPS_2520_MONOMER
   KEGG R02199

7. R07603 (MNXR60447_i), EC 1.2.4.4
   2 H(+) + (S)-3-methyl-2-oxovalerate + Thiamine diphosphate ⇌ CO(2) + 2-Methyl-1-hydroxybutyl-TPP  (intracellular)
   Genes: GDI_1418 or GDI_1942
   KEGG R07603

8. R07604 (MNXR60448_i), EC 1.2.4.4
   H(+) + [Dihydrolipoyllysine-residue (2-methylpropanoyl)transferase] S-(2-methylbutanoyl)dihydrolipoyllysine + Thiamine diphosphate ⇌ 2-Methyl-1-hydroxybutyl-TPP + Enzyme N6-(lipoyl)lysine  (intracellular)
   Genes: GDI_1418 or GDI_1942
   KEGG R07604

9. enzyme N6-(dihydrolipoyl)lysine:NAD+ oxidoreductase (MNXR60456_i), EC 1.8.1.4
   H(+) + NADH(2-) + Enzyme N6-(lipoyl)lysine ⇌ dihydrolipoylprotein + NAD(+)  (intracellular)
   Genes: GDI_1418 or GDI_1942 or GDI_1416 or GDI_1417 or GDI_1720 or GDI_1721 or GDI_1722 or GDI_1939 or GDI_1940 or GDI_1941 or GDI_2504
   KEGG R07618

10. (S)-2-methylbutanoyl-CoA:enzyme N6-(dihydrolipoyl)lysine S-(2-methylbutanoyl)transferase (MNXR59455_i), EC 2.3.1.168
   dihydrolipoylprotein + 2-methylbutanoyl-CoA ⇌ CoA + [Dihydrolipoyllysine-residue (2-methylpropanoyl)transferase] S-(2-methylbutanoyl)dihydrolipoyllysine  (intracellular)
   Genes: GDI_1418 or GDI_1942
   KEGG R03174

11. (S)-Methylmalonate semialdehyde:NAD+ oxidoreductase (MNXR15472_i), EC 1.2.1.3
   H2O + NAD(+) + (S)-methylmalonate semialdehyde ⇌ 2 H(+) + NADH(2-) + methylmalonate(2-)  (intracellular)
   Genes: GDI_0311 or GDI_0461 or GDI_0640 or GDI_0816
   KEGG R03869

12. (S)-Methylmalonate semialdehyde:NAD+ oxidoreductase (CoA-propanoylating) (MNXR3609_i), EC 1.2.1.27
   CoA + NAD(+) + (S)-methylmalonate semialdehyde ⇌ NADH(2-) + CO(2) + propionyl-CoA(4-)  (intracellular)
   Genes: GDI_0365
   KEGG R00935

13. L-leucine:NAD+ oxidoreductase (deaminating) (MNXR5732_i), EC 1.4.1.9
   H(+) + NADH(2-) + NH4(+) + 4-methyl-2-oxopentanoate ⇌ L-leucine zwitterion + H2O + NAD(+)  (intracellular)
   Genes: GDI_1184 or GDI_2479
   KEGG R01088

14. L-Leucine:2-oxoglutarate aminotransferase (MNXR31792_i), EC 2.6.1.42, 2.6.1.6, 2.6.1.67
   4-methyl-2-oxopentanoate + L-glutamate ⇌ L-leucine zwitterion + 2-oxoglutarate  (intracellular)
   Genes: GDI_1184 or GDI_2479 or MetaCyc_GJPS_2520_MONOMER
   KEGG R01090

15. L-Valine:2-oxoglutarate aminotransferase (MNXR32586_i), EC 2.6.1.42, 2.6.1.6
   3-methyl-2-oxobutanoate + L-glutamate ⇌ L-valine zwitterion + 2-oxoglutarate  (intracellular)
   Genes: GDI_1184 or GDI_2479 or MetaCyc_GJPS_2520_MONOMER
   KEGG R01214

16. L-3-amino-isobutanoate:2-oxoglutarate aminotransferase (MNXR30457_i), EC 2.6.1.22
   2-oxoglutarate + (S)-3-aminoisobutyric acid zwitterion ⇌ L-glutamate + (S)-methylmalonate semialdehyde  (intracellular)
   Genes: GDI_0277
   KEGG R04188

17. L-Alanine:3-oxopropanoate aminotransferase (MNXR6030_i), EC 2.6.1.18
   L-alanine zwitterion + (S)-methylmalonate semialdehyde ⇌ (S)-3-aminoisobutyric acid zwitterion + pyruvate  (intracellular)
   Genes: GDI_2006
   KEGG R04187

18. 3-Hydroxy-2-methylpropanoate:NAD+ oxidoreductase (MNXR2960_i), EC 1.1.1.31, 1.1.1.35
   3-hydroxy-2-isobutyrate + NAD(+) ⇌ H(+) + NADH(2-) + (S)-methylmalonate semialdehyde  (intracellular)
   Genes: MetaCyc_GJPS_2205_MONOMER
   KEGG R05066

19. L-Valine:NAD+ oxidoreductase(deaminating) (MNXR14818_i), EC 1.4.1.23, 1.4.1.9
   H(+) + NADH(2-) + NH4(+) + 3-methyl-2-oxobutanoate ⇌ L-valine zwitterion + H2O + NAD(+)  (intracellular)
   Genes: GDI_1184 or GDI_2479
   KEGG R01434

Genes: GDI_1418, GDI_1942, GDI_1416, GDI_1417, GDI_1720, GDI_1721, GDI_1722, GDI_1939, GDI_1940, GDI_1941, GDI_2504, GDI_1240, GDI_1243, GDI_1184, GDI_2479, MetaCyc_GJPS_2520_MONOMER, GDI_0311, GDI_0461, GDI_0640, GDI_0816, GDI_0365, GDI_0277, GDI_2006, MetaCyc_GJPS_2205_MONOMER